Path2Models BMID000000142793: Cyanoamino acid metabolism
Organism: Propionibacterium acnes C1
3 reactions and 3 genes.
The model assigns no subsystems; reactions are grouped by the KEGG pathway of their KEGG reaction, so a group may be only a fragment of its pathway. Arrows are two-way because the pipeline did not curate directions.

- (6R)-5,10-methylenetetrahydrofolate + H2O + glycine ⇌ L-serine + (6S)-5,6,7,8-tetrahydrofolate in the intracellular. 5,10-Methylenetetrahydrofolate:glycine hydroxymethyltransferase (EC 2.1.2.1), encoded by PAC1_01890 or PAC1_04020.
- NH4(+) + L-aspartate(1-) ⇌ L-asparagine zwitterion + H2O in the intracellular. L-Asparagine amidohydrolase (EC 3.5.1.1, 3.5.1.38, 3.5.5.4), encoded by PAC1_01880.
- H(+) + diphosphate(3-) + AMP + L-asparagine zwitterion ⇌ NH4(+) + ATP + L-aspartate(1-) in the intracellular. L-aspartate:ammonia ligase (AMP-forming) (EC 6.3.1.1, 6.3.5.4), encoded by PAC1_01880.